# Microbial metabolism in diverse environments - Mycobacterium avium 104 (part 1 of 3)
KEGG pathway mav01120
Organism: Mycobacterium avium 104 (Prokaryotes > Bacteria > Actinomycetota > Mycobacterium)
Genes are placed on KEGG's reference pathway by orthology. The organism may not use every step.
Class: Pathway map

Pentose phosphate pathway (Pentose phosphate cycle) (module M00004, complete in this genome):
1. beta-D-Glucose 6-phosphate <=> D-Glucono-1,5-lactone 6-phosphate. beta-D-Glucose 6-phosphate + NADP+ <=> D-Glucono-1,5-lactone 6-phosphate + NADPH + H+ (R02736, EC 1.1.1.363, 1.1.1.49). Catalysed by glucose-6-phosphate 1-dehydrogenase: zwf (MAV_1252), zwf (MAV_2733), zwf (MAV_3329). Alternatively: beta-D-Glucose 6-phosphate + NAD+ <=> D-Glucono-1,5-lactone 6-phosphate + NADH + H+ (R10907, EC 1.1.1.363). Catalysed by glucose-6-phosphate 1-dehydrogenase: zwf.
2. D-Glucono-1,5-lactone 6-phosphate <=> 6-Phospho-D-gluconate. D-Glucono-1,5-lactone 6-phosphate + H2O <=> 6-Phospho-D-gluconate (R02035, EC 3.1.1.31). Catalysed by 6-phosphogluconolactonase: pgl (MAV_3331).
3. 6-Phospho-D-gluconate <=> D-Ribulose 5-phosphate. 6-Phospho-D-gluconate + NADP+ <=> D-Ribulose 5-phosphate + CO2 + NADPH + H+ (R01528, EC 1.1.1.44). Catalysed by 6-phosphogluconate dehydrogenase: gnd (MAV_1253), gnd (MAV_2871). Alternatively: 6-Phospho-D-gluconate + NAD+ <=> D-Ribulose 5-phosphate + CO2 + NADH + H+ (R10221, EC 1.1.1.343). Catalysed by 6-phosphogluconate dehydrogenase: gnd.
4. D-Ribulose 5-phosphate <=> D-Xylulose 5-phosphate (R01529, EC 5.1.3.1). Catalysed by ribulose-phosphate 3-epimerase: rpe (MAV_3370).
5. From the product of step 3: D-Ribulose 5-phosphate <=> D-Ribose 5-phosphate. D-Ribose 5-phosphate <=> D-Ribulose 5-phosphate (R01056, EC 5.3.1.6). Catalysed by ribose 5-phosphate isomerase B: MAV_1707.
6. D-Ribose 5-phosphate + D-Xylulose 5-phosphate <=> Sedoheptulose 7-phosphate + D-Glyceraldehyde 3-phosphate. Sedoheptulose 7-phosphate + D-Glyceraldehyde 3-phosphate <=> D-Ribose 5-phosphate + D-Xylulose 5-phosphate (R01641, EC 2.2.1.1). Catalysed by transketolase: tkt (MAV_3327).
7. Sedoheptulose 7-phosphate + D-Glyceraldehyde 3-phosphate <=> D-Erythrose 4-phosphate + D-Fructose 6-phosphate (R08575, EC 2.2.1.2). Catalysed by transaldolase: tal (MAV_3328).
8. D-Erythrose 4-phosphate + D-Xylulose 5-phosphate <=> D-Fructose 6-phosphate + D-Glyceraldehyde 3-phosphate. D-Fructose 6-phosphate + D-Glyceraldehyde 3-phosphate <=> D-Erythrose 4-phosphate + D-Xylulose 5-phosphate (R01067, EC 2.2.1.1). Catalysed by transketolase: tkt.
9. D-Fructose 6-phosphate <=> alpha-D-Glucose 6-phosphate. alpha-D-Glucose 6-phosphate <=> D-Fructose 6-phosphate (R13199, EC 5.3.1.9). Catalysed by glucose-6-phosphate isomerase: pgi (MAV_1068).
10. alpha-D-Glucose 6-phosphate <=> beta-D-Glucose 6-phosphate (R02739, EC 5.3.1.9). Catalysed by glucose-6-phosphate isomerase: pgi.

Trans-cinnamate degradation, trans-cinnamate => acetyl-CoA (module M00545, complete in this genome):
1. trans-Cinnamate <=> cis-3-(3-Carboxyethenyl)-3,5-cyclohexadiene-1,2-diol. trans-Cinnamate + Oxygen + NADH + H+ <=> cis-3-(3-Carboxyethenyl)-3,5-cyclohexadiene-1,2-diol + NAD+ (R06783, EC 1.14.12.19). Catalysed by 3-phenylpropionate/trans-cinnamate dioxygenase ferredoxin reductase component: MAV_2849.
2. cis-3-(3-Carboxyethenyl)-3,5-cyclohexadiene-1,2-diol <=> trans-2,3-Dihydroxycinnamate. Reaction R06785. No gene is listed for this step.
3. From the substrate of step 1: trans-Cinnamate => trans-3-Hydroxycinnamate. Reaction R06781. No gene is listed for this step.
4. trans-3-Hydroxycinnamate <=> trans-2,3-Dihydroxycinnamate. trans-3-Hydroxycinnamate + Oxygen + NADH + H+ <=> trans-2,3-Dihydroxycinnamate + H2O + NAD+ (R06787, EC 1.14.13.127). Catalysed by 3-(3-hydroxy-phenyl)propionate hydroxylase: MAV_0878, MAV_1804, MAV_2518.
5. trans-2,3-Dihydroxycinnamate <=> 2-Hydroxy-6-ketononatrienedioate. trans-2,3-Dihydroxycinnamate + Oxygen <=> 2-Hydroxy-6-ketononatrienedioate (R06788, EC 1.13.11.16). Catalysed by 2,3-dihydroxyphenylpropionate 1,2-dioxygenase: MAV_1947, MAV_2652.
6. 2-Hydroxy-6-ketononatrienedioate <=> 2-Hydroxy-2,4-pentadienoate. 2-Hydroxy-6-ketononatrienedioate + H2O <=> 2-Hydroxy-2,4-pentadienoate + Fumarate (R06789, EC 3.7.1.14). Catalysed by 2-hydroxy-6-oxonona-2,4-dienedioate hydrolase: MAV_0877, MAV_0927.
7. 2-Hydroxy-2,4-pentadienoate <=> 4-Hydroxy-2-oxopentanoate. 2-Hydroxy-2,4-pentadienoate + H2O <=> 4-Hydroxy-2-oxopentanoate (R02601, EC 4.2.1.80). Catalysed by 2-keto-4-pentenoate hydratase: MAV_0625.
8. 4-Hydroxy-2-oxopentanoate <=> Acetaldehyde. Acetaldehyde + Pyruvate <=> 4-Hydroxy-2-oxopentanoate (R00750, EC 4.1.3.39). Catalysed by 4-hydroxy 2-oxovalerate aldolase: MAV_0627.
9. Acetaldehyde <=> Acetyl-CoA. Acetaldehyde + CoA + NAD+ <=> Acetyl-CoA + NADH + H+ (R00228, EC 1.2.1.10). Catalysed by acetaldehyde dehydrogenase: MAV_0626.

Methylcitrate cycle (module M00982, complete in this genome):
1. Oxaloacetate + Propanoyl-CoA <=> 2-Methylcitrate. 2-Methylcitrate + CoA <=> Propanoyl-CoA + Oxaloacetate + H2O (R00931, EC 2.3.3.5). Catalysed by 2-methylcitrate synthase: MAV_0344.
2. 2-Methylcitrate <=> 2-Methyl-trans-aconitate. Reaction R11263. No gene is listed for this step.
3. 2-Methyl-trans-aconitate <=> (Z)-But-2-ene-1,2,3-tricarboxylate. Reaction R11264. No gene is listed for this step.
Alternative to steps 2-3: 2-Methylcitrate <=> (Z)-But-2-ene-1,2,3-tricarboxylate. 2-Methylcitrate <=> (Z)-But-2-ene-1,2,3-tricarboxylate + H2O (R04424, EC 4.2.1.79). Catalysed by 2-methylcitrate dehydratase: MAV_0346.
4. (Z)-But-2-ene-1,2,3-tricarboxylate <=> (2S,3R)-3-Hydroxybutane-1,2,3-tricarboxylate. (2S,3R)-3-Hydroxybutane-1,2,3-tricarboxylate <=> (Z)-But-2-ene-1,2,3-tricarboxylate + H2O (R04425, EC 4.2.1.99). Catalysed by aconitate hydratase A / 2-methylisocitrate dehydratase: acnA (MAV_3303).
5. (2S,3R)-3-Hydroxybutane-1,2,3-tricarboxylate <=> Succinate. (2S,3R)-3-Hydroxybutane-1,2,3-tricarboxylate <=> Pyruvate + Succinate (R00409, EC 4.1.3.30). Catalysed by isocitrate/methylisocitrate lyase: aceA (MAV_2781), aceA (MAV_4682); methylisocitrate lyase: prpB (MAV_0345).
6. Succinate <=> Fumarate. Quinone + Succinate <=> Hydroquinone + Fumarate (R02164, EC 1.3.5.1). Catalysed by succinate dehydrogenase flavoprotein subunit: sdhA (MAV_4299), MAV_4909; succinate dehydrogenase iron-sulfur subunit: MAV_4300, MAV_4910; succinate dehydrogenase cytochrome b subunit: sdhC (MAV_4297); succinate dehydrogenase membrane anchor subunit: MAV_4298.
7. Fumarate <=> (S)-Malate. (S)-Malate <=> Fumarate + H2O (R01082, EC 4.2.1.2). Catalysed by fumarate hydratase, class II: fumC (MAV_1221).
8. (S)-Malate <=> Oxaloacetate. (S)-Malate + NAD+ <=> Oxaloacetate + NADH + H+ (R00342, EC 1.1.1.37). Catalysed by malate dehydrogenase: MAV_1380. Alternatively: (S)-Malate + Quinone <=> Oxaloacetate + Hydroquinone (R00361, EC 1.1.5.4). Catalysed by malate dehydrogenase (quinone): mqo (MAV_3708).

Assimilatory sulfate reduction, sulfate => H2S (module M00176, complete in this genome):
1. Sulfate <=> Adenylyl sulfate. ATP + Sulfate <=> Diphosphate + Adenylyl sulfate (R00529, EC 2.7.7.4). Catalysed by bifunctional enzyme CysN/CysC: cysNC (MAV_1437); sulfate adenylyltransferase subunit 2: cysD (MAV_1436); sulfate adenylyltransferase: sat (MAV_1326).
2. Adenylyl sulfate <=> 3'-Phosphoadenylyl sulfate. ATP + Adenylyl sulfate <=> ADP + 3'-Phosphoadenylyl sulfate (R00509, EC 2.7.1.25). Catalysed by adenylylsulfate kinase: cysC (MAV_1325); bifunctional enzyme CysN/CysC: cysNC.
3. 3'-Phosphoadenylyl sulfate <=> Sulfite. Thioredoxin + 3'-Phosphoadenylyl sulfate <=> Thioredoxin disulfide + Sulfite + Adenosine 3',5'-bisphosphate (R02021, EC 1.8.4.8). Catalysed by phosphoadenosine phosphosulfate reductase: MAV_1786, MAV_2153.
4. Sulfite <=> Hydrogen sulfide. Hydrogen sulfide + 3 NADP+ + 3 H2O <=> Sulfite + 3 NADPH + 3 H+ (R00858, EC 1.8.1.2). Catalysed by sulfite reductase (NADPH) flavoprotein alpha-component: MAV_2075. Alternatively: Hydrogen sulfide + 6 Oxidized ferredoxin + 3 H2O <=> Sulfite + 6 Reduced ferredoxin + 6 H+ (R00859, EC 1.8.7.1). Catalysed by sulfite reductase (ferredoxin): MAV_1787, MAV_2154.

Dissimilatory nitrate reduction, nitrate => ammonia (module M00530, complete in this genome):
1. Nitrate <=> Nitrite. Nitrite + Acceptor + H2O <=> Nitrate + Reduced acceptor (R00798, EC 1.7.99.-). Catalysed by nitrate reductase / nitrite oxidoreductase, alpha subunit: MAV_1303; nitrate reductase / nitrite oxidoreductase, beta subunit: narH (MAV_1304); nitrate reductase gamma subunit: narI (MAV_1306). Alternatively: Nitrate + Hydroquinone <=> Nitrite + Quinone + H2O (R09497, EC 1.7.5.1). Catalysed by nitrate reductase / nitrite oxidoreductase, alpha subunit: MAV_1303; nitrate reductase / nitrite oxidoreductase, beta subunit: narH; nitrate reductase gamma subunit: narI.
2. Nitrite <=> Ammonia. Ammonia + 3 NAD+ + 2 H2O <=> Nitrite + 3 NADH + 3 H+ (R00787, EC 1.7.1.15). Catalysed by nitrite reductase (NADH) large subunit: nirB (MAV_4904); nitrite reductase (NADH) small subunit: nirD (MAV_4903).

Phosphate acetyltransferase-acetate kinase pathway, acetyl-CoA => acetate (module M00579, complete in this genome):
1. Acetyl-CoA <=> Acetyl phosphate. Acetyl-CoA + Orthophosphate <=> CoA + Acetyl phosphate (R00230, EC 2.3.1.8). Catalysed by phosphate acetyltransferase: MAV_4760.
2. Acetyl phosphate <=> Acetate. ATP + Acetate <=> ADP + Acetyl phosphate (R00315, EC 2.7.2.1). Catalysed by acetate kinase: ackA (MAV_4758).

Reductive citrate cycle (Arnon-Buchanan cycle) (module M00173, partly present):
1. Acetyl-CoA <=> Pyruvate. 2 Reduced ferredoxin + Acetyl-CoA + CO2 + 2 H+ <=> 2 Oxidized ferredoxin + Pyruvate + CoA (R01196, EC 1.2.7.11). Catalysed by 2-oxoglutarate/2-oxoacid ferredoxin oxidoreductase subunit alpha: MAV_1717; 2-oxoglutarate/2-oxoacid ferredoxin oxidoreductase subunit beta: orB (MAV_1718).
2. Pyruvate <=> Phosphoenolpyruvate. ATP + Pyruvate + H2O <=> AMP + Phosphoenolpyruvate + Orthophosphate (R00199, EC 2.7.9.2). Catalysed by pyruvate, water dikinase: MAV_1955, MAV_5056, MAV_5062. Alternatively: ATP + Pyruvate + Orthophosphate <=> AMP + Phosphoenolpyruvate + Diphosphate (R00206, EC 2.7.9.1). Catalysed by pyruvate, orthophosphate dikinase: MAV_1259, MAV_1960, MAV_5059.
3. Phosphoenolpyruvate <=> Oxaloacetate. Orthophosphate + Oxaloacetate <=> H2O + Phosphoenolpyruvate + CO2 (R00345, EC 4.1.1.31). Catalysed by phosphoenolpyruvate carboxylase: ppc (MAV_3336).
Alternative to steps 2-3: Pyruvate <=> Oxaloacetate. ATP + Pyruvate + HCO3- <=> ADP + Orthophosphate + Oxaloacetate (R00344, EC 6.4.1.1). Catalysed by pyruvate carboxylase: pyc (MAV_0342).
4. Oxaloacetate <=> (S)-Malate. Reaction R00342 (MAV_1380), as in step 8 of module M00982.
5. (S)-Malate <=> Fumarate. Reaction R01082 (fumC), as in step 7 of module M00982.
6. Fumarate <=> Succinate. Reaction R02164 (sdhA, MAV_4909, MAV_4300, MAV_4910, sdhC, MAV_4298), as in step 6 of module M00982.
7. Succinate <=> Succinyl-CoA. ATP + Succinate + CoA <=> ADP + Orthophosphate + Succinyl-CoA (R00405, EC 6.2.1.5). Catalysed by succinyl-CoA synthetase alpha subunit: MAV_1075; succinyl-CoA synthetase beta subunit: MAV_1074.
8. Succinyl-CoA <=> 2-Oxoglutarate. 2 Reduced ferredoxin + Succinyl-CoA + CO2 + 2 H+ <=> 2 Oxidized ferredoxin + 2-Oxoglutarate + CoA (R01197, EC 1.2.7.11, 1.2.7.3). Catalysed by 2-oxoglutarate/2-oxoacid ferredoxin oxidoreductase subunit alpha: MAV_1717; 2-oxoglutarate/2-oxoacid ferredoxin oxidoreductase subunit beta: orB.
9. 2-Oxoglutarate <=> Isocitrate. Isocitrate + NADP+ <=> 2-Oxoglutarate + CO2 + NADPH + H+ (R00267, EC 1.1.1.42). Catalysed by isocitrate dehydrogenase: MAV_4311, MAV_4313, MAV_5105.
10. Isocitrate <=> cis-Aconitate. Isocitrate <=> cis-Aconitate + H2O (R01900, EC 4.2.1.3). Catalysed by aconitate hydratase A / 2-methylisocitrate dehydratase: acnA.
11. cis-Aconitate <=> Citrate. Citrate <=> cis-Aconitate + H2O (R01325, EC 4.2.1.3). Catalysed by aconitate hydratase A / 2-methylisocitrate dehydratase: acnA.
12. Citrate <=> (3S)-Citryl-CoA. Reaction R01322. No gene is listed for this step.
13. (3S)-Citryl-CoA <=> Oxaloacetate + Acetyl-CoA. Reaction R00354. No gene is listed for this step.

Reductive pentose phosphate cycle (Calvin cycle) (module M00165, partly present):
1. CO2 + D-Ribulose 1,5-bisphosphate <=> 3-Phospho-D-glycerate. Reaction R00024. No gene is listed for this step.
2. 3-Phospho-D-glycerate <=> 3-Phospho-D-glyceroyl phosphate. ATP + 3-Phospho-D-glycerate <=> ADP + 3-Phospho-D-glyceroyl phosphate (R01512, EC 2.7.2.3). Catalysed by phosphoglycerate kinase: pgk (MAV_3340).
3. 3-Phospho-D-glyceroyl phosphate <=> D-Glyceraldehyde 3-phosphate. D-Glyceraldehyde 3-phosphate + Orthophosphate + NAD+ <=> 3-Phospho-D-glyceroyl phosphate + NADH + H+ (R01061, EC 1.2.1.12). Catalysed by glyceraldehyde 3-phosphate dehydrogenase (phosphorylating): gap (MAV_3341).
4. D-Glyceraldehyde 3-phosphate <=> Glycerone phosphate (R01015, EC 5.3.1.1). Catalysed by triosephosphate isomerase (TIM): tpiA (MAV_3339).
5. D-Glyceraldehyde 3-phosphate + Glycerone phosphate <=> D-Fructose 1,6-bisphosphate. D-Fructose 1,6-bisphosphate <=> Glycerone phosphate + D-Glyceraldehyde 3-phosphate (R01068, EC 4.1.2.13). Catalysed by fructose-bisphosphate aldolase, class I: MAV_5271.
6. D-Fructose 1,6-bisphosphate <=> D-Fructose 6-phosphate. D-Fructose 1,6-bisphosphate + H2O <=> D-Fructose 6-phosphate + Orthophosphate (R00762, EC 3.1.3.11). Catalysed by fructose-1,6-bisphosphatase II: glpX (MAV_1222).
7. D-Fructose 6-phosphate + D-Glyceraldehyde 3-phosphate <=> D-Erythrose 4-phosphate + D-Xylulose 5-phosphate. Reaction R01067 (tkt), as in step 8 of module M00004.
8. D-Erythrose 4-phosphate + Glycerone phosphate <=> Sedoheptulose 1,7-bisphosphate. Sedoheptulose 1,7-bisphosphate <=> Glycerone phosphate + D-Erythrose 4-phosphate (R01829, EC 4.1.2.13). Catalysed by fructose-bisphosphate aldolase, class I: MAV_5271.
9. From the product of step 7: D-Erythrose 4-phosphate + D-Fructose 6-phosphate <=> Sedoheptulose 7-phosphate + D-Glyceraldehyde 3-phosphate. Reaction R08575 (tal), as in step 7 of module M00004.
10. From the product of step 8: Sedoheptulose 1,7-bisphosphate <=> Sedoheptulose 7-phosphate. Reaction R01845. No gene is listed for this step.
11. Sedoheptulose 7-phosphate + D-Glyceraldehyde 3-phosphate <=> D-Ribose 5-phosphate + D-Xylulose 5-phosphate. Reaction R01641 (tkt), as in step 6 of module M00004.
12. D-Ribose 5-phosphate <=> D-Ribulose 5-phosphate. Reaction R01056 (MAV_1707), as in step 5 of module M00004.
13. From the product of step 11: D-Xylulose 5-phosphate <=> D-Ribulose 5-phosphate. Reaction R01529 (rpe), as in step 4 of module M00004.
14. D-Ribulose 5-phosphate <=> D-Ribulose 1,5-bisphosphate. Reaction R01523. No gene is listed for this step.

Further reactions:
Acetyl-CoA <=> Malonyl-CoA. ATP + Acetyl-CoA + HCO3- <=> ADP + Orthophosphate + Malonyl-CoA (R00742, EC 6.4.1.2). Catalysed by acetyl-CoA carboxylase biotin carboxyl carrier protein: MAV_4169; acetyl-CoA/propionyl-CoA/long-chain acyl-CoA carboxylase, biotin carboxylase, biotin carboxyl carrier protein: MAV_4255; acetyl-CoA/propionyl-CoA carboxylase carboxyl transferase subunit: MAV_2190.
3-Hydroxypropionyl-CoA <=> Propenoyl-CoA. 3-Hydroxypropionyl-CoA <=> Propenoyl-CoA + H2O (R03045, EC 4.2.1.17). Catalysed by enoyl-CoA hydratase: MAV_1195, MAV_1678, MAV_3307, MAV_3904; 3-hydroxyacyl-CoA dehydrogenase / enoyl-CoA hydratase / 3-hydroxybutyryl-CoA epimerase: MAV_0981, MAV_2701.
Propanoyl-CoA <=> (S)-Methylmalonyl-CoA. ATP + Propanoyl-CoA + HCO3- <=> ADP + Orthophosphate + (S)-Methylmalonyl-CoA (R01859, EC 6.4.1.3). Catalysed by acetyl-CoA/propionyl-CoA/long-chain acyl-CoA carboxylase, biotin carboxylase, biotin carboxyl carrier protein: MAV_4255; acetyl-CoA/propionyl-CoA carboxylase carboxyl transferase subunit: MAV_2190; propionyl-CoA/long-chain acyl-CoA carboxylase carboxyl transferase subunit: MAV_4250; acyl-CoA carboxylase epsilon subunit: MAV_4251.
(S)-Methylmalonyl-CoA <=> (R)-Methylmalonyl-CoA. (R)-Methylmalonyl-CoA <=> (S)-Methylmalonyl-CoA (R02765, EC 5.1.99.1). Catalysed by methylmalonyl-CoA/ethylmalonyl-CoA epimerase: mce (MAV_1543).
(R)-Methylmalonyl-CoA <=> Succinyl-CoA (R00833, EC 5.4.99.2). Catalysed by methylmalonyl-CoA mutase: MAV_3277, mutA (MAV_3278); methylmalonyl-CoA mutase, N-terminal domain: MAV_0856; methylmalonyl-CoA mutase, C-terminal domain: MAV_0857.
2-Methylfumaryl-CoA <=> 3-Methylfumaryl-CoA (R09283, EC 5.4.1.3). Catalysed by 2-methylfumaryl-CoA isomerase: MAV_1574.
Crotonoyl-CoA <=> (S)-3-Hydroxybutanoyl-CoA. (S)-3-Hydroxybutanoyl-CoA <=> Crotonoyl-CoA + H2O (R03026, EC 4.2.1.17). Catalysed by enoyl-CoA hydratase: MAV_1195, MAV_1678, MAV_3307, MAV_3904; 3-hydroxyacyl-CoA dehydrogenase / enoyl-CoA hydratase / 3-hydroxybutyryl-CoA epimerase: MAV_0981, MAV_2701.
(S)-3-Hydroxybutanoyl-CoA <=> Acetoacetyl-CoA. (S)-3-Hydroxybutanoyl-CoA + NAD+ <=> Acetoacetyl-CoA + NADH + H+ (R01975, EC 1.1.1.35). Catalysed by 3-hydroxyacyl-CoA dehydrogenase / enoyl-CoA hydratase / 3-hydroxybutyryl-CoA epimerase: MAV_0981, MAV_2701.
Acetoacetyl-CoA <=> Acetyl-CoA. 2 Acetyl-CoA <=> CoA + Acetoacetyl-CoA (R00238, EC 2.3.1.16, 2.3.1.9). Catalysed by acetyl-CoA C-acetyltransferase: MAV_0604, MAV_0615, MAV_0636, MAV_0980, MAV_1076, MAV_1198, MAV_1544, MAV_1573, MAV_1596, MAV_1817, MAV_1842, MAV_1863, MAV_2127, MAV_2557, MAV_2584, MAV_2702, MAV_2851, MAV_4915, MAV_5069, MAV_5079, MAV_5081; acetyl-CoA acyltransferase: MAV_0604, MAV_0615, MAV_1863, MAV_2127, MAV_5069, MAV_0909, MAV_1276, MAV_3681, MAV_4185.
(2S)-Ethylmalonyl-CoA <=> (2R)-Ethylmalonyl-CoA (R09979, EC 5.1.99.1). Catalysed by methylmalonyl-CoA/ethylmalonyl-CoA epimerase: mce.
Oxaloacetate + Acetyl-CoA <=> Citrate. Citrate + CoA <=> Acetyl-CoA + H2O + Oxaloacetate (R00351, EC 2.3.3.1, 2.3.3.5). Catalysed by citrate synthase: MAV_1016; 2-methylcitrate synthase: MAV_0344.
Isocitrate <=> Oxalosuccinate. Isocitrate + NADP+ <=> Oxalosuccinate + NADPH + H+ (R01899, EC 1.1.1.42). Catalysed by isocitrate dehydrogenase: MAV_4311, MAV_4313, MAV_5105.
Oxalosuccinate <=> 2-Oxoglutarate. Oxalosuccinate <=> 2-Oxoglutarate + CO2 (R00268, EC 1.1.1.42). Catalysed by isocitrate dehydrogenase: MAV_4311, MAV_4313, MAV_5105.
2-Oxoglutarate <=> L-Glutamate. L-Glutamate + NADP+ + H2O <=> 2-Oxoglutarate + Ammonia + NADPH + H+ (R00248, EC 1.4.1.13). Catalysed by glutamate synthase (NADPH) large chain: MAV_0166; glutamate synthase (NADPH) small chain: gltD (MAV_0167).
5-Aminopentanoate <=> 5-Oxopentanoate. 5-Aminopentanoate + 2-Oxoglutarate <=> 5-Oxopentanoate + L-Glutamate (R02274, EC 2.6.1.48). Catalysed by 4-aminobutyrate aminotransferase / (S)-3-amino-2-methylpropionate transaminase / 5-aminovalerate transaminase: gabT (MAV_3470).
5-Oxopentanoate <=> Glutarate. 5-Oxopentanoate + NAD+ + H2O <=> Glutarate + NADH + H+ (R02401, EC 1.2.1.20). Catalysed by succinate-semialdehyde dehydrogenase / glutarate-semialdehyde dehydrogenase: MAV_4936.
Glutaryl-CoA <=> Crotonoyl-CoA. Glutaryl-CoA + Electron-transferring flavoprotein <=> Crotonoyl-CoA + Reduced electron-transferring flavoprotein + CO2 (R02488, EC 1.3.8.6). Catalysed by glutaryl-CoA dehydrogenase: MAV_4767.
L-2-Aminoadipate 6-semialdehyde <=> L-2-Aminoadipate (R13037). Catalysed by L-aminoadipate-semialdehyde dehydrogenase: MAV_4265.
Glycine <=> L-Serine. 5,10-Methylenetetrahydrofolate + Glycine + H2O <=> Tetrahydrofolate + L-Serine (R00945, EC 2.1.2.1). Catalysed by glycine hydroxymethyltransferase: glyA (MAV_1215).
D-Glycerate <=> 2-Phospho-D-glycerate. D-Glycerate + ATP <=> 2-Phospho-D-glycerate + ADP (R08572, EC 2.7.1.165). Catalysed by glycerate 2-kinase: MAV_2286.
2-Phospho-D-glycerate <=> Phosphoenolpyruvate. 2-Phospho-D-glycerate <=> Phosphoenolpyruvate + H2O (R00658, EC 4.2.1.11). Catalysed by enolase 1/2/3: eno (MAV_1164), MAV_3957.
2-(1,2-Epoxy-1,2-dihydrophenyl)acetyl-CoA <=> 2-Oxepin-2(3H)-ylideneacetyl-CoA (R09837, EC 5.3.3.18). Catalysed by 2-(1,2-epoxy-1,2-dihydrophenyl)acetyl-CoA isomerase: MAV_1583, MAV_1939, MAV_2641, MAV_5086.
3-Oxo-5,6-dehydrosuberyl-CoA <=> 5-Carboxy-2-pentenoyl-CoA. 3-Oxo-5,6-dehydrosuberyl-CoA + CoA <=> 5-Carboxy-2-pentenoyl-CoA + Acetyl-CoA (R09839, EC 2.3.1.223). Catalysed by 2-(1,2-epoxy-1,2-dihydrophenyl)acetyl-CoA isomerase: MAV_1583, MAV_1939, MAV_2641, MAV_5086.
5-Carboxy-2-pentenoyl-CoA <=> (3S)-3-Hydroxyadipyl-CoA. 5-Carboxy-2-pentenoyl-CoA + H2O <=> (3S)-3-Hydroxyadipyl-CoA (R06942, EC 4.2.1.17). Catalysed by enoyl-CoA hydratase: MAV_1195, MAV_1678, MAV_3307, MAV_3904; 3-hydroxyacyl-CoA dehydrogenase / enoyl-CoA hydratase / 3-hydroxybutyryl-CoA epimerase: MAV_0981, MAV_2701.
(3S)-3-Hydroxyadipyl-CoA <=> 3-Oxoadipyl-CoA. (3S)-3-Hydroxyadipyl-CoA + NAD+ <=> 3-Oxoadipyl-CoA + NADH + H+ (R06941, EC 1.1.1.157, 1.1.1.35). Catalysed by 3-hydroxybutyryl-CoA dehydrogenase: MAV_4681; 3-hydroxyacyl-CoA dehydrogenase / enoyl-CoA hydratase / 3-hydroxybutyryl-CoA epimerase: MAV_0981, MAV_2701.
3-Oxoadipyl-CoA <=> Succinyl-CoA. Succinyl-CoA + Acetyl-CoA <=> CoA + 3-Oxoadipyl-CoA (R00829, EC 2.3.1.16). Catalysed by acetyl-CoA acyltransferase: MAV_0604, MAV_0615, MAV_1863, MAV_2127, MAV_5069, MAV_0909, MAV_1276, MAV_3681, MAV_4185.
5,10-Methylenetetrahydromethanopterin <=> 5-Methyl-5,6,7,8-tetrahydromethanopterin. 5,10-Methylenetetrahydromethanopterin + Reduced coenzyme F420 <=> 5-Methyl-5,6,7,8-tetrahydromethanopterin + Coenzyme F420 (R04464, EC 1.5.98.2). Catalysed by 5,10-methylenetetrahydromethanopterin reductase: MAV_1930, MAV_5061.
Acetate <=> Acetyl-CoA. ATP + Acetate + CoA <=> AMP + Diphosphate + Acetyl-CoA (R00235, EC 6.2.1.1). Catalysed by acetyl-CoA synthetase: acsA (MAV_0462).
10-Formyltetrahydrofolate <=> 5,10-Methenyltetrahydrofolate. 5,10-Methenyltetrahydrofolate + H2O <=> 10-Formyltetrahydrofolate + H+ (R01655, EC 3.5.4.9). Catalysed by methylenetetrahydrofolate dehydrogenase (NADP+) / methenyltetrahydrofolate cyclohydrolase: MAV_4323.
5,10-Methenyltetrahydrofolate <=> 5,10-Methylenetetrahydrofolate. 5,10-Methylenetetrahydrofolate + NADP+ <=> 5,10-Methenyltetrahydrofolate + NADPH (R01220, EC 1.5.1.5). Catalysed by methylenetetrahydrofolate dehydrogenase (NADP+) / methenyltetrahydrofolate cyclohydrolase: MAV_4323.
E-Phenylitaconyl-CoA <=> (2S)-[(R)-Hydroxy(phenyl)methyl]succinyl-CoA. E-Phenylitaconyl-CoA + H2O <=> (2S)-[(R)-Hydroxy(phenyl)methyl]succinyl-CoA (R05599, EC 4.2.1.180). Catalysed by (E)-benzylidenesuccinyl-CoA hydratase: MAV_1898, MAV_2609, MAV_2740.
5-Amino-6-(1-D-ribitylamino)uracil <=> 5-Amino-5-(4-hydroxybenzyl)-6-(D-ribitylimino)-5,6-dihydrouracil. 5-Amino-6-(1-D-ribitylamino)uracil + L-Tyrosine + S-Adenosyl-L-methionine <=> 5-Amino-5-(4-hydroxybenzyl)-6-(D-ribitylimino)-5,6-dihydrouracil + Iminoglycine + L-Methionine + 5'-Deoxyadenosine (R12161, EC 2.5.1.147). Catalysed by FO synthase: MAV_1312.
5-Amino-5-(4-hydroxybenzyl)-6-(D-ribitylimino)-5,6-dihydrouracil <=> 7,8-Didemethyl-8-hydroxy-5-deazariboflavin. 5-Amino-5-(4-hydroxybenzyl)-6-(D-ribitylimino)-5,6-dihydrouracil + S-Adenosyl-L-methionine <=> 7,8-Didemethyl-8-hydroxy-5-deazariboflavin + Ammonia + L-Methionine + 5'-Deoxyadenosine (R12162, EC 4.3.1.32). Catalysed by FO synthase: MAV_1312.
(2S)-Lactyl-2-diphospho-5'-guanosine + 7,8-Didemethyl-8-hydroxy-5-deazariboflavin <=> Coenzyme F420-0. 7,8-Didemethyl-8-hydroxy-5-deazariboflavin + (2S)-Lactyl-2-diphospho-5'-guanosine <=> Coenzyme F420-0 + GMP (R09398, EC 2.7.8.28). Catalysed by LPPG:FO 2-phospho-L-lactate transferase: cofD (MAV_4224).
